# Fatty acid metabolism - Acetobacter oryzoeni
KEGG pathway aoy01212
Organism: Acetobacter oryzoeni (Prokaryotes > Bacteria > Alphaproteobacteria > Acetobacter)
Projected from a reference pathway through KEGG orthologs, so not all of it need apply to this organism.
Class: Pathway map

Fatty acid biosynthesis, elongation (module M00083, complete in this genome)
1. Acetyl-[acyl-carrier protein] + Malonyl-[acyl-carrier protein] => Acetoacetyl-[acp]. Acetyl-[acyl-carrier protein] + Malonyl-[acyl-carrier protein] <=> Acetoacetyl-[acp] + CO2 + Acyl-carrier protein (R04355, EC 2.3.1.179). Catalysed by 3-oxoacyl-[acyl-carrier-protein] synthase II: fabF (EOV40_005425).
2. Acetoacetyl-[acp] => (3R)-3-Hydroxybutanoyl-[acyl-carrier protein]. (3R)-3-Hydroxybutanoyl-[acyl-carrier protein] + NADP+ <=> Acetoacetyl-[acp] + NADPH + H+ (R04533, EC 1.1.1.100). Catalysed by 3-oxoacyl-[acyl-carrier protein] reductase: EOV40_001675, fabG (EOV40_005435).
3. (3R)-3-Hydroxybutanoyl-[acyl-carrier protein] => But-2-enoyl-[acyl-carrier protein]. (3R)-3-Hydroxybutanoyl-[acyl-carrier protein] <=> But-2-enoyl-[acyl-carrier protein] + H2O (R04428, EC 4.2.1.59). Catalysed by 3-hydroxyacyl-[acyl-carrier-protein] dehydratase: fabZ (EOV40_003065).
4. But-2-enoyl-[acyl-carrier protein] => Butyryl-[acp]. Butyryl-[acp] + NAD+ <=> But-2-enoyl-[acyl-carrier protein] + NADH + H+ (R04429, EC 1.3.1.9). Catalysed by enoyl-[acyl-carrier protein] reductase I: fabI (EOV40_005320); enoyl-[acyl-carrier protein] reductase II: EOV40_005195. Alternatively: Butyryl-[acp] + NADP+ <=> But-2-enoyl-[acyl-carrier protein] + NADPH + H+ (R04430, EC 1.3.1.10). Catalysed by enoyl-[acyl-carrier protein] reductase I: fabI.
5. Butyryl-[acp] + Malonyl-[acyl-carrier protein] => 3-Oxohexanoyl-[acp]. Butyryl-[acp] + Malonyl-[acyl-carrier protein] <=> 3-Oxohexanoyl-[acp] + CO2 + Acyl-carrier protein (R04952, EC 2.3.1.179). Catalysed by 3-oxoacyl-[acyl-carrier-protein] synthase II: fabF.
6. 3-Oxohexanoyl-[acp] => (3R)-3-Hydroxyhexanoyl-[acyl-carrier protein]. (3R)-3-Hydroxyhexanoyl-[acyl-carrier protein] + NADP+ <=> 3-Oxohexanoyl-[acp] + NADPH + H+ (R04953, EC 1.1.1.100). Catalysed by 3-oxoacyl-[acyl-carrier protein] reductase: EOV40_001675, fabG.
7. (3R)-3-Hydroxyhexanoyl-[acyl-carrier protein] => trans-Hex-2-enoyl-[acp]. (3R)-3-Hydroxyhexanoyl-[acyl-carrier protein] <=> trans-Hex-2-enoyl-[acp] + H2O (R04954, EC 4.2.1.59). Catalysed by 3-hydroxyacyl-[acyl-carrier-protein] dehydratase: fabZ.
8. trans-Hex-2-enoyl-[acp] => Hexanoyl-[acp]. Hexanoyl-[acp] + NAD+ <=> trans-Hex-2-enoyl-[acp] + NADH + H+ (R04955, EC 1.3.1.9). Catalysed by enoyl-[acyl-carrier protein] reductase I: fabI; enoyl-[acyl-carrier protein] reductase II: EOV40_005195. Alternatively: Hexanoyl-[acp] + NADP+ <=> trans-Hex-2-enoyl-[acp] + NADPH + H+ (R04956, EC 1.3.1.10). Catalysed by enoyl-[acyl-carrier protein] reductase I: fabI.
9. Hexanoyl-[acp] + Malonyl-[acyl-carrier protein] => 3-Oxooctanoyl-[acp]. Hexanoyl-[acp] + Malonyl-[acyl-carrier protein] <=> 3-Oxooctanoyl-[acp] + CO2 + Acyl-carrier protein (R04957, EC 2.3.1.179). Catalysed by 3-oxoacyl-[acyl-carrier-protein] synthase II: fabF.
10. 3-Oxooctanoyl-[acp] => (3R)-3-Hydroxyoctanoyl-[acyl-carrier protein]. (3R)-3-Hydroxyoctanoyl-[acyl-carrier protein] + NADP+ <=> 3-Oxooctanoyl-[acp] + NADPH + H+ (R04536, EC 1.1.1.100). Catalysed by 3-oxoacyl-[acyl-carrier protein] reductase: EOV40_001675, fabG.
11. (3R)-3-Hydroxyoctanoyl-[acyl-carrier protein] => trans-Oct-2-enoyl-[acp]. (3R)-3-Hydroxyoctanoyl-[acyl-carrier protein] <=> trans-Oct-2-enoyl-[acp] + H2O (R04537, EC 4.2.1.59). Catalysed by 3-hydroxyacyl-[acyl-carrier-protein] dehydratase: fabZ.
12. trans-Oct-2-enoyl-[acp] => Octanoyl-[acp]. Octanoyl-[acp] + NAD+ <=> trans-Oct-2-enoyl-[acp] + NADH + H+ (R04958, EC 1.3.1.9). Catalysed by enoyl-[acyl-carrier protein] reductase I: fabI; enoyl-[acyl-carrier protein] reductase II: EOV40_005195. Alternatively: Octanoyl-[acp] + NADP+ <=> trans-Oct-2-enoyl-[acp] + NADPH + H+ (R04959, EC 1.3.1.10). Catalysed by enoyl-[acyl-carrier protein] reductase I: fabI.
13. Octanoyl-[acp] + Malonyl-[acyl-carrier protein] => 3-Oxodecanoyl-[acp]. Octanoyl-[acp] + Malonyl-[acyl-carrier protein] <=> 3-Oxodecanoyl-[acp] + CO2 + Acyl-carrier protein (R04960, EC 2.3.1.179). Catalysed by 3-oxoacyl-[acyl-carrier-protein] synthase II: fabF.
14. 3-Oxodecanoyl-[acp] => (3R)-3-Hydroxydecanoyl-[acyl-carrier protein]. (3R)-3-Hydroxydecanoyl-[acyl-carrier protein] + NADP+ <=> 3-Oxodecanoyl-[acp] + NADPH (R04534, EC 1.1.1.100). Catalysed by 3-oxoacyl-[acyl-carrier protein] reductase: EOV40_001675, fabG.
15. (3R)-3-Hydroxydecanoyl-[acyl-carrier protein] => trans-Dec-2-enoyl-[acp]. (3R)-3-Hydroxydecanoyl-[acyl-carrier protein] <=> trans-Dec-2-enoyl-[acp] + H2O (R04535, EC 4.2.1.59). Catalysed by 3-hydroxyacyl-[acyl-carrier-protein] dehydratase: fabZ.
16. trans-Dec-2-enoyl-[acp] => Decanoyl-[acp]. Decanoyl-[acp] + NAD+ <=> trans-Dec-2-enoyl-[acp] + NADH + H+ (R04961, EC 1.3.1.9). Catalysed by enoyl-[acyl-carrier protein] reductase I: fabI; enoyl-[acyl-carrier protein] reductase II: EOV40_005195. Alternatively: Decanoyl-[acp] + NADP+ <=> trans-Dec-2-enoyl-[acp] + NADPH + H+ (R04962, EC 1.3.1.10). Catalysed by enoyl-[acyl-carrier protein] reductase I: fabI.
17. Decanoyl-[acp] + Malonyl-[acyl-carrier protein] => 3-Oxododecanoyl-[acp]. Decanoyl-[acp] + Malonyl-[acyl-carrier protein] <=> 3-Oxododecanoyl-[acp] + CO2 + Acyl-carrier protein (R04963, EC 2.3.1.179). Catalysed by 3-oxoacyl-[acyl-carrier-protein] synthase II: fabF.
18. 3-Oxododecanoyl-[acp] => (3R)-3-Hydroxydodecanoyl-[acyl-carrier protein]. (3R)-3-Hydroxydodecanoyl-[acyl-carrier protein] + NADP+ <=> 3-Oxododecanoyl-[acp] + NADPH + H+ (R04964, EC 1.1.1.100). Catalysed by 3-oxoacyl-[acyl-carrier protein] reductase: EOV40_001675, fabG.
19. (3R)-3-Hydroxydodecanoyl-[acyl-carrier protein] => trans-Dodec-2-enoyl-[acp]. (3R)-3-Hydroxydodecanoyl-[acyl-carrier protein] <=> trans-Dodec-2-enoyl-[acp] + H2O (R04965, EC 4.2.1.59). Catalysed by 3-hydroxyacyl-[acyl-carrier-protein] dehydratase: fabZ.
20. trans-Dodec-2-enoyl-[acp] => Dodecanoyl-[acyl-carrier protein]. Dodecanoyl-[acyl-carrier protein] + NAD+ <=> trans-Dodec-2-enoyl-[acp] + NADH + H+ (R04724, EC 1.3.1.9). Catalysed by enoyl-[acyl-carrier protein] reductase I: fabI; enoyl-[acyl-carrier protein] reductase II: EOV40_005195. Alternatively: Dodecanoyl-[acyl-carrier protein] + NADP+ <=> trans-Dodec-2-enoyl-[acp] + NADPH + H+ (R04725, EC 1.3.1.10). Catalysed by enoyl-[acyl-carrier protein] reductase I: fabI.
21. Dodecanoyl-[acyl-carrier protein] + Malonyl-[acyl-carrier protein] => 3-Oxotetradecanoyl-[acp]. Dodecanoyl-[acyl-carrier protein] + Malonyl-[acyl-carrier protein] <=> 3-Oxotetradecanoyl-[acp] + CO2 + Acyl-carrier protein (R04726, EC 2.3.1.179). Catalysed by 3-oxoacyl-[acyl-carrier-protein] synthase II: fabF.
22. 3-Oxotetradecanoyl-[acp] => (3R)-3-Hydroxytetradecanoyl-[acyl-carrier protein]. (3R)-3-Hydroxytetradecanoyl-[acyl-carrier protein] + NADP+ <=> 3-Oxotetradecanoyl-[acp] + NADPH + H+ (R04566, EC 1.1.1.100). Catalysed by 3-oxoacyl-[acyl-carrier protein] reductase: EOV40_001675, fabG.
23. (3R)-3-Hydroxytetradecanoyl-[acyl-carrier protein] => trans-Tetradec-2-enoyl-[acp]. (3R)-3-Hydroxytetradecanoyl-[acyl-carrier protein] <=> trans-Tetradec-2-enoyl-[acp] + H2O (R04568, EC 4.2.1.59). Catalysed by 3-hydroxyacyl-[acyl-carrier-protein] dehydratase: fabZ.
24. trans-Tetradec-2-enoyl-[acp] => Tetradecanoyl-[acp]. Tetradecanoyl-[acp] + NAD+ <=> trans-Tetradec-2-enoyl-[acp] + NADH + H+ (R04966, EC 1.3.1.9). Catalysed by enoyl-[acyl-carrier protein] reductase I: fabI; enoyl-[acyl-carrier protein] reductase II: EOV40_005195. Alternatively: Tetradecanoyl-[acp] + NADP+ <=> trans-Tetradec-2-enoyl-[acp] + NADPH + H+ (R04967, EC 1.3.1.10). Catalysed by enoyl-[acyl-carrier protein] reductase I: fabI.
25. Tetradecanoyl-[acp] + Malonyl-[acyl-carrier protein] => 3-Oxohexadecanoyl-[acp]. Tetradecanoyl-[acp] + Malonyl-[acyl-carrier protein] <=> 3-Oxohexadecanoyl-[acp] + CO2 + Acyl-carrier protein (R04968, EC 2.3.1.179). Catalysed by 3-oxoacyl-[acyl-carrier-protein] synthase II: fabF.
26. 3-Oxohexadecanoyl-[acp] => (3R)-3-Hydroxypalmitoyl-[acyl-carrier protein]. (3R)-3-Hydroxypalmitoyl-[acyl-carrier protein] + NADP+ <=> 3-Oxohexadecanoyl-[acp] + NADPH + H+ (R04543, EC 1.1.1.100). Catalysed by 3-oxoacyl-[acyl-carrier protein] reductase: EOV40_001675, fabG.
27. (3R)-3-Hydroxypalmitoyl-[acyl-carrier protein] => trans-Hexadec-2-enoyl-[acp]. (3R)-3-Hydroxypalmitoyl-[acyl-carrier protein] <=> trans-Hexadec-2-enoyl-[acp] + H2O (R04544, EC 4.2.1.59). Catalysed by 3-hydroxyacyl-[acyl-carrier-protein] dehydratase: fabZ.
28. trans-Hexadec-2-enoyl-[acp] => Hexadecanoyl-[acp]. Hexadecanoyl-[acp] + NAD+ <=> trans-Hexadec-2-enoyl-[acp] + NADH + H+ (R04969, EC 1.3.1.9). Catalysed by enoyl-[acyl-carrier protein] reductase I: fabI; enoyl-[acyl-carrier protein] reductase II: EOV40_005195. Alternatively: Hexadecanoyl-[acp] + NADP+ <=> trans-Hexadec-2-enoyl-[acp] + NADPH + H+ (R04970, EC 1.3.1.10). Catalysed by enoyl-[acyl-carrier protein] reductase I: fabI.

Fatty acid biosynthesis, initiation (module M00082, complete in this genome)
1. Acetyl-CoA => Malonyl-CoA. ATP + Acetyl-CoA + HCO3- <=> ADP + Orthophosphate + Malonyl-CoA (R00742, EC 6.4.1.2). Catalysed by acetyl-CoA carboxylase, biotin carboxylase subunit: accC (EOV40_009560), accC (EOV40_012240); acetyl-CoA carboxylase carboxyl transferase subunit alpha: EOV40_003695; acetyl-CoA carboxylase carboxyl transferase subunit beta: EOV40_012625; acetyl-CoA carboxylase biotin carboxyl carrier protein: EOV40_009555, EOV40_009565, accB (EOV40_012235).
2. Malonyl-CoA => Malonyl-[acyl-carrier protein]. Malonyl-CoA + Acyl-carrier protein <=> CoA + Malonyl-[acyl-carrier protein] (R01626, EC 2.3.1.39). Catalysed by [acyl-carrier-protein] S-malonyltransferase: fabD (EOV40_005440).
3. From the substrate of step 1: Acetyl-CoA => Acetyl-[acyl-carrier protein]. Reaction R01624. No gene is listed for this step.
4. Acetyl-[acyl-carrier protein] + Malonyl-[acyl-carrier protein] => Acetoacetyl-[acp]. Reaction R04355 (fabF), as in step 1 of module M00083.
- Alternative to steps 3-4: Acetyl-CoA + Malonyl-[acyl-carrier protein] => Acetoacetyl-[acp]. Acetyl-CoA + Malonyl-[acyl-carrier protein] <=> Acetoacetyl-[acp] + CoA + CO2 (R10707, EC 2.3.1.180). Catalysed by 3-oxoacyl-[acyl-carrier-protein] synthase III: EOV40_008020.

Further reactions
- Hexadecanoyl-[acp] => 3-Oxostearoyl-[acp]. Hexadecanoyl-[acp] + Malonyl-[acyl-carrier protein] <=> 3-Oxostearoyl-[acp] + Acyl-carrier protein + CO2 (R07762, EC 2.3.1.179). Catalysed by 3-oxoacyl-[acyl-carrier-protein] synthase II: fabF.
- 3-Oxostearoyl-[acp] => (3R)-3-Hydroxyoctadecanoyl-[acyl-carrier protein]. 3-Oxostearoyl-[acp] + NADPH + H+ <=> (3R)-3-Hydroxyoctadecanoyl-[acyl-carrier protein] + NADP+ (R07763, EC 1.1.1.100). Catalysed by 3-oxoacyl-[acyl-carrier protein] reductase: EOV40_001675, fabG.
- (3R)-3-Hydroxyoctadecanoyl-[acyl-carrier protein] => (2E)-Octadecenoyl-[acp]. (3R)-3-Hydroxyoctadecanoyl-[acyl-carrier protein] <=> (2E)-Octadecenoyl-[acp] + H2O (R07764, EC 2.3.1.-, 4.2.1.-). Catalysed by 3-hydroxyacyl-[acyl-carrier-protein] dehydratase: fabZ.
- (2E)-Octadecenoyl-[acp] => Octadecanoyl-[acyl-carrier protein]. (2E)-Octadecenoyl-[acp] + NADH + H+ <=> Octadecanoyl-[acyl-carrier protein] + NAD+ (R07765, EC 1.3.1.9). Catalysed by enoyl-[acyl-carrier protein] reductase I: fabI; enoyl-[acyl-carrier protein] reductase II: EOV40_005195.

Modules complete in this genome
- Fatty acid biosynthesis, initiation (M00082)
- Fatty acid biosynthesis, elongation (M00083)
